One subsystem of B_fragilis_NCTC9343 (cumbof/muODE), a genome-scale metabolic model of an organism or community that the file does not name: 18 reactions and 1 gene.

1. Tryptamine:oxygen oxidoreductase(deaminating)(flavin-containing), EC 1.4.3.4
   H2O + O2 + Tryptamine → H2O2 + NH3 + Indoleacetaldehyde  (cytosol)
   Genes: NC_003228_3_1288

2. Tyramine:oxygen oxidoreductase(deaminating)(flavin-containing), EC 1.4.3.4
   H2O + O2 + Tyramine → H2O2 + NH3 + 4-Hydroxyphenylacetaldehyde  (cytosol)
   Genes: NC_003228_3_1288

3. Aminoacetone:oxygen oxidoreductase(deaminating)(flavin-containing), EC 1.4.3.4
   H2O + O2 + Aminoacetone → H2O2 + NH3 + 2-Oxopropanal  (cytosol)
   Genes: NC_003228_3_1288

4. 4-[(1R)-2-Amino-1-hydroxyethyl]-1,2-benzenediol:oxygen oxidoreductase(deaminating)(flavin-containing), EC 1.4.3.4
   H2O + O2 + Arterenol → H2O2 + NH3 + 3,4-Dihydroxymandelaldehyde  (cytosol)
   Genes: NC_003228_3_1288

5. Phenethylamine:oxygen oxidoreductase (deaminating), EC 1.4.3.4
   H2O + O2 + Phenethylamine → H2O2 + NH3 + alpha-Tolualdehyde  (cytosol)
   Genes: NC_003228_3_1288

6. 5-Hydroxytryptamine:oxygen oxidoreductase(deaminating)(flavin-containing), EC 1.4.3.4
   H2O + O2 + Serotonin → H2O2 + NH3 + 5-Hydroxyindoleacetaldehyde  (cytosol)
   Genes: NC_003228_3_1288

7. 4-[(1R)-1-Hydroxy-2-(methylamino)ethyl]-1,2-benzenediol:oxygen oxidoreductase(deaminating)(flavin-containing), EC 1.4.3.4
   H2O + O2 + L-Adrenaline → H2O2 + 3,4-Dihydroxymandelaldehyde + Methanamine  (cytosol)
   Genes: NC_003228_3_1288

8. N-Acetylputrescine:oxygen oxidoreductase(deaminating)(flavin-containing), EC 1.4.3.4
   H2O + O2 + N-Acetylputrescine → H2O2 + NH3 + N4-Acetylaminobutanal  (cytosol)
   Genes: NC_003228_3_1288

9. 4-(2-Aminoethyl)-1,2-benzenediol:oxygen oxidoreductase(deaminating)(flavin-containing), EC 1.4.3.4
   H2O + O2 + Dopamine → H2O2 + NH3 + Protocatechuatealdehyde  (cytosol)
   Genes: NC_003228_3_1288

10. N-Methylhistamine:oxygen oxidoreductase (deaminating) (copper-containing), EC 1.4.3.4
   H2O + O2 + 3-Methylhistamine → H2O2 + NH3 + Methylimidazoleacetaldehyde  (cytosol)
   Genes: NC_003228_3_1288

11. 3-Methoxytyramine:oxygen oxidoreductase (deaminating) (copper-containing), EC 1.4.3.4
   H2O + O2 + 3-Methoxytyramine → H2O2 + NH3 + 3-Methoxy-4-hydroxyphenylacetaldehyde  (cytosol)
   Genes: NC_003228_3_1288

12. L-Normetanephrine:oxygen oxidoreductase (deaminating) (copper-containing), EC 1.4.3.4
   H2O + O2 + L-Normetanephrine → H2O2 + NH3 + 3-Methoxy-4-hydroxyphenylglycolaldehyde  (cytosol)
   Genes: NC_003228_3_1288

13. L-Metanephrine:oxygen oxidoreductase (deaminating) (flavin-containing), EC 1.4.3.4
   H2O + O2 + L-Metanephrine → H2O2 + Methanamine + 3-Methoxy-4-hydroxyphenylglycolaldehyde  (cytosol)
   Genes: NC_003228_3_1288

14. 3-Hydroxykynurenamine:oxygen oxidoreductase(deaminating)(flavin-containing), EC 1.4.3.4
   O2 + 3-Hydroxykynurenamine → H2O2 + NH3 + Quinoline-4,8-diol  (cytosol)
   Genes: NC_003228_3_1288

15. 5-Hydroxykynurenamine:oxygen oxidoreductase(deaminating)(flavin-containing), EC 1.4.3.4
   O2 + 5-Hydroxykynurenamine → H2O2 + NH3 + Quinoline-4,6-diol  (cytosol)
   Genes: NC_003228_3_1288

16. didemethylcitalopram:oxygen oxidoreductase(deaminating)(flavin-containing), EC 1.4.3.4
   H2O + O2 + Didemethylcitalopram → H2O2 + NH3 + Citalopram aldehyde  (cytosol)
   Genes: NC_003228_3_1288

17. Citalopram:oxygen oxidoreductase(deaminating)(flavin-containing), EC 1.4.3.4
   H2O + O2 + Citalopram → H2O2 + Citalopram aldehyde + (CH3)2NH  (cytosol)
   Genes: NC_003228_3_1288

18. Demethylcitalopram:oxygen oxidoreductase(deaminating)(flavin-containing), EC 1.4.3.4
   H2O + O2 + Demethylcitalopram → H2O2 + Methanamine + Citalopram aldehyde  (cytosol)
   Genes: NC_003228_3_1288

Subsystem: phenylethylamine degradation I